Path2Models BMID000000142384: Aminoacyl-tRNA biosynthesis
Organism: Eubacterium rectale DSM 17629
25 reactions and 26 genes.
The model assigns no subsystems; reactions are grouped by the KEGG pathway of their KEGG reaction, so a group may be only a fragment of its pathway. Arrows are two-way because the pipeline did not curate directions.

reaction | equation | compartment | EC | gene rule | PMID
MNXR55425_i: 10-Formyltetrahydrofolate:L-methionyl-tRNA N-formyltransferase | (6S)-5,6,7,8-tetrahydrofolate + N-formylmethionyl-tRNA(fMet) <=> 10-formyltetrahydrofolate(2-) + Met-tRNA(Met) | intracellular | 2.1.2.9 | EUR_27800 | -
MNXR48613_i: L-Methionine:tRNAMet ligase (AMP-forming) | H(+) + diphosphate(3-) + AMP + Met-tRNA(Met) <=> ATP + L-methionine zwitterion + tRNA(Met) | intracellular | 6.1.1.10 | EUR_30230 | -
MNXR55176_i: L-Cysteine:tRNA(Cys) ligase (AMP-forming) | H(+) + ATP + L-cysteine zwitterion + tRNA(Cys) <=> diphosphate(3-) + AMP + L-cysteinyl-tRNA(Cys) | intracellular | 6.1.1.16 | EUR_10130 | -
MNXR48752_i: L-glutamate:tRNA(Glu) ligase (AMP-forming) | ATP + L-glutamate + tRNA(Glu) <=> diphosphate(3-) + AMP + L-glutamyl-tRNA(Glu) | intracellular | 6.1.1.17, 6.1.1.24 | EUR_14060 | -
MNXR59559_i: Glu-tRNA(Gln):L-glutamine amido-ligase(ADP-forming) | H2O + ATP + L-glutamine zwitterion + L-glutamyl-tRNA(Glu) <=> 2 H(+) + ADP + L-glutamate + Gln-tRNA(Gln) + phosphate | intracellular | 6.3.5.7 | EUR_22340 or EUR_22350 or EUR_22360 | -
MNXR35885_i: L-Glutamine:tRNA(Gln) ligase (AMP-forming) | H(+) + diphosphate(3-) + AMP + Gln-tRNA(Gln) <=> ATP + L-glutamine zwitterion + tRNA(Gln) | intracellular | 6.1.1.18 | EUR_11810 | -
MNXR36000_i: Asp-tRNA(Asn):L-glutamine amido-ligase (ADP-forming) | H2O + ATP + L-glutamine zwitterion + L-aspartyl-tRNA(Asn) <=> 2 H(+) + ADP + L-glutamate + Asn-tRNA(Asn) + phosphate | intracellular | 6.3.5.6 | EUR_22340 or EUR_22350 or EUR_22360 | -
MNXR48605_i: L-Asparagine:tRNA(Asn) ligase (AMP-forming) | H(+) + diphosphate(3-) + AMP + Asn-tRNA(Asn) <=> L-asparagine zwitterion + ATP + tRNA(Asn) | intracellular | 6.1.1.22 | EUR_20420 | -
MNXR48604_i: L-Aspartate:tRNAAsp ligase (AMP-forming) | ATP + L-aspartate(1-) + tRNA(Asn) <=> diphosphate(3-) + AMP + L-aspartyl-tRNA(Asn) | intracellular | 6.1.1.-, 6.1.1.23 | EUR_22320 | -
MNXR55086_i: L-Aspartate:tRNA(Asp) ligase (AMP-forming) | ATP + L-aspartate(1-) + tRNA(Asp) <=> diphosphate(3-) + AMP + L-aspartyl-tRNA(Asn) | intracellular | 6.1.1.12, 6.1.1.23 | EUR_08730 or EUR_22320 | -
MNXR48610_i: L-Isoleucine:tRNA(Ile) ligase (AMP-forming) | H(+) + diphosphate(3-) + AMP + L-isoleucyl-tRNA(Ile) <=> L-isoleucine zwitterion + ATP + tRNA(Ile) | intracellular | 6.1.1.5 | EUR_20840 | -
MNXR48609_i: L-Histidine:tRNA(His) ligase (AMP-forming) | H(+) + diphosphate(3-) + AMP + L-histidyl-tRNA(His) <=> L-histidine zwitterion + ATP + tRNA(His) | intracellular | 6.1.1.21 | EUR_08720 | -
MNXR48614_i: L-Phenylalanine:tRNA(Ala) ligase (AMP-forming) | H(+) + diphosphate(3-) + AMP + L-phenylalanyl-tRNA(Phe) <=> ATP + tRNA(Phe) + L-phenylalanine | intracellular | 6.1.1.20 | EUR_16440 or EUR_16450 | -
MNXR48603_i: L-Arginine:tRNA(Arg) ligase (AMP-forming) | 2 H(+) + diphosphate(3-) + AMP + Arg-tRNA(Arg) <=> ATP + L-argininium(1+) + tRNA(Arg) | intracellular | 6.1.1.19 | EUR_18070 | -
MNXR48608_i: glycine:tRNA(Gly) ligase (AMP-forming) | H(+) + diphosphate(3-) + AMP + glycyl-tRNA(Gly) <=> glycine + ATP + tRNA(Gly) | intracellular | 6.1.1.14 | EUR_14640 | -
MNXR48615_i: L-Serine:tRNA(Ser) ligase (AMP-forming) | H(+) + diphosphate(3-) + AMP + L-seryl-tRNA(Ser) <=> ATP + L-serine + tRNA(Ser) | intracellular | 6.1.1.11 | EUR_21280 | -
MNXR60695_i: L-serine:tRNASec ligase (AMP-forming) | H(+) + ATP + L-serine + tRNA(Sec) <=> diphosphate(3-) + AMP + L-seryl-tRNA(Sec) | intracellular | 6.1.1.11 | EUR_21280 | -
MNXR50045_i: L-Valine:tRNAVal ligase (AMP-forming) | H(+) + diphosphate(3-) + AMP + L-valyl-tRNA(Val) <=> L-valine zwitterion + ATP + tRNA(Val) | intracellular | 6.1.1.9 | EUR_25650 | -
MNXR39686_i: L-Alanine:tRNA(Ala) ligase (AMP-forming) | H(+) + diphosphate(3-) + AMP + Ala-tRNA(Ala) <=> ATP + L-alanine zwitterion + tRNA(Ala) | intracellular | 6.1.1.7 | EUR_14190 | -
MNXR55679_i: L-Lysine:tRNALys ligase (AMP-forming) | H(+) + ATP + L-lysinium(1+) + MNXM95609 <=> diphosphate(3-) + AMP + L-lysyl-tRNA(Lys) | intracellular | 6.1.1.6 | EUR_28990 | -
MNXR48611_i: L-Leucine:tRNA(Leu) ligase (AMP-forming) | H(+) + diphosphate(3-) + AMP + Leu-tRNA(Leu) <=> L-leucine zwitterion + ATP + tRNA(Leu) | intracellular | 6.1.1.4 | EUR_16570 | -
MNXR48616_i: L-Threonine:tRNA(Thr) ligase (AMP-forming) | H(+) + diphosphate(3-) + AMP + L-threonyl-tRNA(Thr) <=> L-threonine zwitterion + ATP + tRNA(Thr) | intracellular | 6.1.1.3 | EUR_18290 | -
MNXR48617_i: L-Tryptophan -tRNA(Trp) ligase (AMP-forming) | H(+) + diphosphate(3-) + AMP + L-tryptophyl-tRNA(Trp) <=> ATP + tRNA(Trp) + L-tryptophan zwitterion | intracellular | 6.1.1.2 | EUR_00650 | -
MNXR39679_i: L-Tyrosine:tRNA(Tyr) ligase (AMP-forming) | H(+) + diphosphate(3-) + AMP + L-tyrosyl-tRNA(Tyr) <=> ATP + L-tyrosine zwitterion + tRNA(Tyr) | intracellular | 6.1.1.1 | EUR_30960 | -
MNXR39691_i: L-proline:tRNA(Pro) ligase (AMP-forming) | H(+) + diphosphate(3-) + AMP + L-prolyl-tRNA(Pro) <=> L-proline + ATP + tRNA(Pro) | intracellular | 6.1.1.15 | EUR_01680 | -

Genes: EUR_27800, EUR_14060, EUR_20840, EUR_20420, EUR_08720, EUR_16440, EUR_16450, EUR_18070, EUR_11810, EUR_10130, EUR_14640, EUR_08730, EUR_22320, EUR_21280, EUR_30230, EUR_25650, EUR_14190, EUR_28990, EUR_16570, EUR_18290, EUR_00650, EUR_30960, EUR_01680, EUR_22340, EUR_22350, EUR_22360